Nitrogen metabolism in Methanosarcina barkeri
Subsystem of Methanosarcina_barkeri_str__Fusaro_SEED_model (Waschina/gapseqEval), a genome-scale metabolic model of Methanosarcina barkeri. It holds 3 reactions and 10 genes.
The model file names no subsystems; reactions are grouped by the subsystem or pathway that their identifiers have in BiGG, VMH, KEGG or MetaCyc, so a group may be only a fragment of its pathway.

reaction | equation | compartment | EC | gene rule | PMID
rxn06874_c0: reduced ferredoxin:dinitrogen oxidoreductase (ATP-hydrolysing) | 16 H2O + 16 ATP + N2 + 8 Reducedferredoxin <=> 16 ADP + 16 Phosphate + 2 NH3 + 6 H+ + 8 Oxidizedferredoxin + H2 | cytosol_0 | 1.18.6.1 | fig|269797.17.peg.2703 or fig|269797.17.peg.2704 or fig|269797.17.peg.1830 or fig|269797.17.peg.2707 or fig|269797.17.peg.224 or fig|269797.17.peg.223 or fig|269797.17.peg.227 or fig|269797.17.peg.1831 or fig|269797.17.peg.1829 or fig|269797.17.peg.2702 | -
rxn05893_c0: Ammonia:ferredoxin oxidoreductase | NH3 + 6 Oxidizedferredoxin + 2 H2O => 6 Reducedferredoxin + Nitrite + 8 H+ | cytosol_0 | 1.7.7.1 | unknown gene | -
rxn00569_c0: Nitrite reductase NADPH | Nitrite + 3 NADPH + 5 H+ => NH3 + 3 NADP + 2 H2O | cytosol_0 | 1.7.1.4 | unknown gene | -